A KEGG organism pathway
Organism: Haloarcula sp. CBA1115 (Prokaryotes > Archaea > Methanobacteriota > Haloarcula)
Genes are placed on KEGG's reference pathway by orthology. The organism may not use every step.

Genes
- SG26_10225: preprotein translocase subunit SecD [K03072]
- SG26_10220: preprotein translocase subunit SecF [K03074]
- SG26_03230: preprotein translocase subunit SecY [K03076]
- SG26_09820: cell division protein FtsY [K03110]
- SG26_09845: signal recognition particle [K03106; EC 3.6.5.4]
- SG26_13395: preprotein translocase subunit TatA [K03116]
- SG26_08610: preprotein translocase subunit TatC [K03118]
- SG26_08615: preprotein translocase subunit TatC [K03118]

This pathway is Bacterial secretion system - Haloarcula sp. CBA1115.
KEGG pathway hab03070
Class: Environmental Information Processing > Membrane transport

Gram-negative bacteria secrete a wide range of proteins whose functions include biogenesis of organelles, such as pilli and flagella, nutrient acquisition, virulence, and efflux of drugs and other toxins. Six distinct secretion systems have been shown to mediate protein export through the inner and outer membranes of Gram-negative bacteria. These pathways are highly conserved throughout the Gram-negative bacterial species. In Gram-positive bacteria, secreted proteins are commonly translocated across the single membrane by the Sec pathway or the two-arginine (Tat) pathway.
